Rectum.out.p_ctg.gfa.seq.fa.len.circular.fa.160 (ParkinsonLab/ChickenGIT_modeling): guanosine ribonucleotides de novo biosynthesis
Organism: an organism or community that the file does not name
3 reactions and 1 gene.

1. Xanthosine-5'-phosphate:ammonia ligase (AMP-forming), EC 6.3.5.2, 6.3.4.1
   ATP + NH3 + XMP => 3 H+ + AMP + PPi + GMP  (cytosol)
   Genes: Rectum_out_p_ctg_gfa_seq_fa_len_circular_50622_52145

2. Xanthosine-5'-phosphate:L-glutamine amido-ligase (AMP-forming), EC 6.3.5.2, 6.3.4.1
   H2O + ATP + L-Glutamine + XMP => 3 H+ + AMP + PPi + L-Glutamate + GMP  (cytosol)
   Genes: Rectum_out_p_ctg_gfa_seq_fa_len_circular_50622_52145

3. 6-thioxanthine 5'-monophosphate:L-glutamine amido-ligase (AMP-forming), EC 6.3.5.2, 6.3.4.1
   H2O + ATP + L-Glutamine + 6-Thioxanthine 5'-monophosphate => 3 H+ + AMP + PPi + L-Glutamate + 6-Thioguanosine monophosphate  (cytosol)
   Genes: Rectum_out_p_ctg_gfa_seq_fa_len_circular_50622_52145